A KEGG organism pathway
Organism: Daktulosphaira vitifoliae (grape phylloxera) (Eukaryotes > Animals > Insects > other Insecta) (part 1 of 9)
Genes are placed on KEGG's reference pathway by orthology. The organism may not use every step.

Reaction sequence 1
(1) Acetyl-[acyl-carrier protein] + Malonyl-[acyl-carrier protein] <=> Acetoacetyl-[acp]. Acetyl-[acyl-carrier protein] + Malonyl-[acyl-carrier protein] <=> Acetoacetyl-[acp] + CO2 + Acyl-carrier protein (R04355, EC 2.3.1.179, 2.3.1.85). Catalysed by fatty acid synthase, animal type: FASN3 (126895965), 126900026, 126905892, 126905920, 126905921, 126906167, 126906332, 126906422; 3-oxoacyl-[acyl-carrier-protein] synthase II: 126902416.
(2) Acetoacetyl-[acp] <=> (3R)-3-Hydroxybutanoyl-[acyl-carrier protein]. (3R)-3-Hydroxybutanoyl-[acyl-carrier protein] + NADP+ <=> Acetoacetyl-[acp] + NADPH + H+ (R04533, EC 2.3.1.85). Catalysed by fatty acid synthase, animal type: FASN3, 126900026, 126905892, 126905920, 126905921, 126906167, 126906332, 126906422.
(3) (3R)-3-Hydroxybutanoyl-[acyl-carrier protein] <=> But-2-enoyl-[acyl-carrier protein]. (3R)-3-Hydroxybutanoyl-[acyl-carrier protein] <=> But-2-enoyl-[acyl-carrier protein] + H2O (R04428, EC 2.3.1.85, 4.2.1.-). Catalysed by fatty acid synthase, animal type: FASN3, 126900026, 126905892, 126905920, 126905921, 126906167, 126906332, 126906422; 3-hydroxyacyl-thioester dehydratase, animal type: 126894591.
(4) But-2-enoyl-[acyl-carrier protein] <=> Butyryl-[acp]. Butyryl-[acp] + NADP+ <=> But-2-enoyl-[acyl-carrier protein] + NADPH + H+ (R04430, EC 2.3.1.85, 1.3.1.-). Catalysed by fatty acid synthase, animal type: FASN3, 126900026, 126905892, 126905920, 126905921, 126906167, 126906332, 126906422; mitochondrial enoyl-[acyl-carrier protein] reductase / trans-2-enoyl-CoA reductase: 126908564.
(5) Butyryl-[acp] + Malonyl-[acyl-carrier protein] <=> 3-Oxohexanoyl-[acp]. Butyryl-[acp] + Malonyl-[acyl-carrier protein] <=> 3-Oxohexanoyl-[acp] + CO2 + Acyl-carrier protein (R04952, EC 2.3.1.179, 2.3.1.85). Catalysed by fatty acid synthase, animal type: FASN3, 126900026, 126905892, 126905920, 126905921, 126906167, 126906332, 126906422; 3-oxoacyl-[acyl-carrier-protein] synthase II: 126902416.
(6) 3-Oxohexanoyl-[acp] <=> (3R)-3-Hydroxyhexanoyl-[acyl-carrier protein]. (3R)-3-Hydroxyhexanoyl-[acyl-carrier protein] + NADP+ <=> 3-Oxohexanoyl-[acp] + NADPH + H+ (R04953, EC 2.3.1.85). Catalysed by fatty acid synthase, animal type: FASN3, 126900026, 126905892, 126905920, 126905921, 126906167, 126906332, 126906422.
(7) (3R)-3-Hydroxyhexanoyl-[acyl-carrier protein] <=> trans-Hex-2-enoyl-[acp]. (3R)-3-Hydroxyhexanoyl-[acyl-carrier protein] <=> trans-Hex-2-enoyl-[acp] + H2O (R04954, EC 2.3.1.85, 4.2.1.-). Catalysed by fatty acid synthase, animal type: FASN3, 126900026, 126905892, 126905920, 126905921, 126906167, 126906332, 126906422; 3-hydroxyacyl-thioester dehydratase, animal type: 126894591.
(8) trans-Hex-2-enoyl-[acp] <=> Hexanoyl-[acp]. Hexanoyl-[acp] + NADP+ <=> trans-Hex-2-enoyl-[acp] + NADPH + H+ (R04956, EC 2.3.1.85, 1.3.1.-). Catalysed by fatty acid synthase, animal type: FASN3, 126900026, 126905892, 126905920, 126905921, 126906167, 126906332, 126906422; mitochondrial enoyl-[acyl-carrier protein] reductase / trans-2-enoyl-CoA reductase: 126908564.
(9) Hexanoyl-[acp] + Malonyl-[acyl-carrier protein] <=> 3-Oxooctanoyl-[acp]. Hexanoyl-[acp] + Malonyl-[acyl-carrier protein] <=> 3-Oxooctanoyl-[acp] + CO2 + Acyl-carrier protein (R04957, EC 2.3.1.179, 2.3.1.85). Catalysed by fatty acid synthase, animal type: FASN3, 126900026, 126905892, 126905920, 126905921, 126906167, 126906332, 126906422; 3-oxoacyl-[acyl-carrier-protein] synthase II: 126902416.
(10) 3-Oxooctanoyl-[acp] <=> (3R)-3-Hydroxyoctanoyl-[acyl-carrier protein]. (3R)-3-Hydroxyoctanoyl-[acyl-carrier protein] + NADP+ <=> 3-Oxooctanoyl-[acp] + NADPH + H+ (R04536, EC 2.3.1.85). Catalysed by fatty acid synthase, animal type: FASN3, 126900026, 126905892, 126905920, 126905921, 126906167, 126906332, 126906422.
(11) (3R)-3-Hydroxyoctanoyl-[acyl-carrier protein] <=> trans-Oct-2-enoyl-[acp]. (3R)-3-Hydroxyoctanoyl-[acyl-carrier protein] <=> trans-Oct-2-enoyl-[acp] + H2O (R04537, EC 2.3.1.85, 4.2.1.-). Catalysed by fatty acid synthase, animal type: FASN3, 126900026, 126905892, 126905920, 126905921, 126906167, 126906332, 126906422; 3-hydroxyacyl-thioester dehydratase, animal type: 126894591.
(12) trans-Oct-2-enoyl-[acp] <=> Octanoyl-[acp]. Octanoyl-[acp] + NADP+ <=> trans-Oct-2-enoyl-[acp] + NADPH + H+ (R04959, EC 2.3.1.85, 1.3.1.-). Catalysed by fatty acid synthase, animal type: FASN3, 126900026, 126905892, 126905920, 126905921, 126906167, 126906332, 126906422; mitochondrial enoyl-[acyl-carrier protein] reductase / trans-2-enoyl-CoA reductase: 126908564.
(13) Octanoyl-[acp] + Malonyl-[acyl-carrier protein] <=> 3-Oxodecanoyl-[acp]. Octanoyl-[acp] + Malonyl-[acyl-carrier protein] <=> 3-Oxodecanoyl-[acp] + CO2 + Acyl-carrier protein (R04960, EC 2.3.1.179, 2.3.1.85). Catalysed by fatty acid synthase, animal type: FASN3, 126900026, 126905892, 126905920, 126905921, 126906167, 126906332, 126906422; 3-oxoacyl-[acyl-carrier-protein] synthase II: 126902416.
(14) 3-Oxodecanoyl-[acp] <=> (3R)-3-Hydroxydecanoyl-[acyl-carrier protein]. (3R)-3-Hydroxydecanoyl-[acyl-carrier protein] + NADP+ <=> 3-Oxodecanoyl-[acp] + NADPH (R04534, EC 2.3.1.85). Catalysed by fatty acid synthase, animal type: FASN3, 126900026, 126905892, 126905920, 126905921, 126906167, 126906332, 126906422.
(15) (3R)-3-Hydroxydecanoyl-[acyl-carrier protein] <=> trans-Dec-2-enoyl-[acp]. (3R)-3-Hydroxydecanoyl-[acyl-carrier protein] <=> trans-Dec-2-enoyl-[acp] + H2O (R04535, EC 2.3.1.85, 4.2.1.-). Catalysed by fatty acid synthase, animal type: FASN3, 126900026, 126905892, 126905920, 126905921, 126906167, 126906332, 126906422; 3-hydroxyacyl-thioester dehydratase, animal type: 126894591.
(16) trans-Dec-2-enoyl-[acp] <=> Decanoyl-[acp]. Decanoyl-[acp] + NADP+ <=> trans-Dec-2-enoyl-[acp] + NADPH + H+ (R04962, EC 2.3.1.85, 1.3.1.-). Catalysed by fatty acid synthase, animal type: FASN3, 126900026, 126905892, 126905920, 126905921, 126906167, 126906332, 126906422; mitochondrial enoyl-[acyl-carrier protein] reductase / trans-2-enoyl-CoA reductase: 126908564.
(17) Decanoyl-[acp] + Malonyl-[acyl-carrier protein] <=> 3-Oxododecanoyl-[acp]. Decanoyl-[acp] + Malonyl-[acyl-carrier protein] <=> 3-Oxododecanoyl-[acp] + CO2 + Acyl-carrier protein (R04963, EC 2.3.1.179, 2.3.1.85). Catalysed by fatty acid synthase, animal type: FASN3, 126900026, 126905892, 126905920, 126905921, 126906167, 126906332, 126906422; 3-oxoacyl-[acyl-carrier-protein] synthase II: 126902416.
(18) 3-Oxododecanoyl-[acp] <=> (3R)-3-Hydroxydodecanoyl-[acyl-carrier protein]. (3R)-3-Hydroxydodecanoyl-[acyl-carrier protein] + NADP+ <=> 3-Oxododecanoyl-[acp] + NADPH + H+ (R04964, EC 2.3.1.85). Catalysed by fatty acid synthase, animal type: FASN3, 126900026, 126905892, 126905920, 126905921, 126906167, 126906332, 126906422.
(19) (3R)-3-Hydroxydodecanoyl-[acyl-carrier protein] <=> trans-Dodec-2-enoyl-[acp]. (3R)-3-Hydroxydodecanoyl-[acyl-carrier protein] <=> trans-Dodec-2-enoyl-[acp] + H2O (R04965, EC 2.3.1.85, 4.2.1.-). Catalysed by fatty acid synthase, animal type: FASN3, 126900026, 126905892, 126905920, 126905921, 126906167, 126906332, 126906422; 3-hydroxyacyl-thioester dehydratase, animal type: 126894591.
(20) trans-Dodec-2-enoyl-[acp] <=> Dodecanoyl-[acyl-carrier protein]. Dodecanoyl-[acyl-carrier protein] + NADP+ <=> trans-Dodec-2-enoyl-[acp] + NADPH + H+ (R04725, EC 2.3.1.85, 1.3.1.-). Catalysed by fatty acid synthase, animal type: FASN3, 126900026, 126905892, 126905920, 126905921, 126906167, 126906332, 126906422; mitochondrial enoyl-[acyl-carrier protein] reductase / trans-2-enoyl-CoA reductase: 126908564.
(21) Dodecanoyl-[acyl-carrier protein] + Malonyl-[acyl-carrier protein] <=> 3-Oxotetradecanoyl-[acp]. Dodecanoyl-[acyl-carrier protein] + Malonyl-[acyl-carrier protein] <=> 3-Oxotetradecanoyl-[acp] + CO2 + Acyl-carrier protein (R04726, EC 2.3.1.179, 2.3.1.85). Catalysed by fatty acid synthase, animal type: FASN3, 126900026, 126905892, 126905920, 126905921, 126906167, 126906332, 126906422; 3-oxoacyl-[acyl-carrier-protein] synthase II: 126902416.
(22) 3-Oxotetradecanoyl-[acp] <=> (3R)-3-Hydroxytetradecanoyl-[acyl-carrier protein]. (3R)-3-Hydroxytetradecanoyl-[acyl-carrier protein] + NADP+ <=> 3-Oxotetradecanoyl-[acp] + NADPH + H+ (R04566, EC 2.3.1.85). Catalysed by fatty acid synthase, animal type: FASN3, 126900026, 126905892, 126905920, 126905921, 126906167, 126906332, 126906422.
(23) (3R)-3-Hydroxytetradecanoyl-[acyl-carrier protein] <=> trans-Tetradec-2-enoyl-[acp]. (3R)-3-Hydroxytetradecanoyl-[acyl-carrier protein] <=> trans-Tetradec-2-enoyl-[acp] + H2O (R04568, EC 2.3.1.85, 4.2.1.-). Catalysed by fatty acid synthase, animal type: FASN3, 126900026, 126905892, 126905920, 126905921, 126906167, 126906332, 126906422; 3-hydroxyacyl-thioester dehydratase, animal type: 126894591.
(24) trans-Tetradec-2-enoyl-[acp] <=> Tetradecanoyl-[acp]. Tetradecanoyl-[acp] + NADP+ <=> trans-Tetradec-2-enoyl-[acp] + NADPH + H+ (R04967, EC 2.3.1.85, 1.3.1.-). Catalysed by fatty acid synthase, animal type: FASN3, 126900026, 126905892, 126905920, 126905921, 126906167, 126906332, 126906422; mitochondrial enoyl-[acyl-carrier protein] reductase / trans-2-enoyl-CoA reductase: 126908564.
(25) Tetradecanoyl-[acp] + Malonyl-[acyl-carrier protein] <=> 3-Oxohexadecanoyl-[acp]. Tetradecanoyl-[acp] + Malonyl-[acyl-carrier protein] <=> 3-Oxohexadecanoyl-[acp] + CO2 + Acyl-carrier protein (R04968, EC 2.3.1.179, 2.3.1.85). Catalysed by fatty acid synthase, animal type: FASN3, 126900026, 126905892, 126905920, 126905921, 126906167, 126906332, 126906422; 3-oxoacyl-[acyl-carrier-protein] synthase II: 126902416.
(26) 3-Oxohexadecanoyl-[acp] <=> (3R)-3-Hydroxypalmitoyl-[acyl-carrier protein]. (3R)-3-Hydroxypalmitoyl-[acyl-carrier protein] + NADP+ <=> 3-Oxohexadecanoyl-[acp] + NADPH + H+ (R04543, EC 2.3.1.85). Catalysed by fatty acid synthase, animal type: FASN3, 126900026, 126905892, 126905920, 126905921, 126906167, 126906332, 126906422.
(27) (3R)-3-Hydroxypalmitoyl-[acyl-carrier protein] <=> trans-Hexadec-2-enoyl-[acp]. (3R)-3-Hydroxypalmitoyl-[acyl-carrier protein] <=> trans-Hexadec-2-enoyl-[acp] + H2O (R04544, EC 2.3.1.85, 4.2.1.-). Catalysed by fatty acid synthase, animal type: FASN3, 126900026, 126905892, 126905920, 126905921, 126906167, 126906332, 126906422; 3-hydroxyacyl-thioester dehydratase, animal type: 126894591.
(28) trans-Hexadec-2-enoyl-[acp] <=> Hexadecanoyl-[acp]. Hexadecanoyl-[acp] + NADP+ <=> trans-Hexadec-2-enoyl-[acp] + NADPH + H+ (R04970, EC 2.3.1.85, 1.3.1.-). Catalysed by fatty acid synthase, animal type: FASN3, 126900026, 126905892, 126905920, 126905921, 126906167, 126906332, 126906422; mitochondrial enoyl-[acyl-carrier protein] reductase / trans-2-enoyl-CoA reductase: 126908564.

Reaction sequence 2
(1) Palmitoyl-CoA <=> trans-Hexadec-2-enoyl-CoA. Palmitoyl-CoA + FAD <=> trans-Hexadec-2-enoyl-CoA + FADH2 (R01279, EC 1.3.3.6, 1.3.8.7, 1.3.8.9). Catalysed by acyl-CoA oxidase: 126907985, 126909700, ACOX1 (126910455); acyl-CoA dehydrogenase: Mcad (126894190); very long chain acyl-CoA dehydrogenase: Acadvl (126910520).
(2) trans-Hexadec-2-enoyl-CoA <=> (S)-3-Hydroxyhexadecanoyl-CoA. (S)-3-Hydroxyhexadecanoyl-CoA <=> trans-Hexadec-2-enoyl-CoA + H2O (R04738, EC 4.2.1.17). Catalysed by enoyl-CoA hydratase: Echs1 (126906686); enoyl-CoA hydratase / long-chain 3-hydroxyacyl-CoA dehydrogenase: Mtpalpha (126897387).
(3) (S)-3-Hydroxyhexadecanoyl-CoA <=> 3-Oxopalmitoyl-CoA. (S)-3-Hydroxyhexadecanoyl-CoA + NAD+ <=> 3-Oxopalmitoyl-CoA + NADH + H+ (R04737, EC 1.1.1.211, 1.1.1.35). Catalysed by 3-hydroxyacyl-CoA dehydrogenase: 126894422; enoyl-CoA hydratase / long-chain 3-hydroxyacyl-CoA dehydrogenase: Mtpalpha.
(4) 3-Oxopalmitoyl-CoA <=> Tetradecanoyl-CoA + Acetyl-CoA. Tetradecanoyl-CoA + Acetyl-CoA <=> CoA + 3-Oxopalmitoyl-CoA (R03991, EC 2.3.1.16). Catalysed by acetyl-CoA acyltransferase 2: yip2 (126903463); acetyl-CoA acyltransferase: Mtpbeta (126895123).
(5) Tetradecanoyl-CoA <=> trans-Tetradec-2-enoyl-CoA. Tetradecanoyl-CoA + FAD <=> trans-Tetradec-2-enoyl-CoA + FADH2 (R03990, EC 1.3.3.6, 1.3.8.7, 1.3.8.9). Catalysed by acyl-CoA oxidase: 126907985, 126909700, ACOX1; acyl-CoA dehydrogenase: Mcad; very long chain acyl-CoA dehydrogenase: Acadvl.
(6) trans-Tetradec-2-enoyl-CoA <=> (S)-3-Hydroxytetradecanoyl-CoA. (S)-3-Hydroxytetradecanoyl-CoA <=> trans-Tetradec-2-enoyl-CoA + H2O (R04740, EC 4.2.1.17). Catalysed by enoyl-CoA hydratase: Echs1; enoyl-CoA hydratase / long-chain 3-hydroxyacyl-CoA dehydrogenase: Mtpalpha.
(7) (S)-3-Hydroxytetradecanoyl-CoA <=> 3-Oxotetradecanoyl-CoA. (S)-3-Hydroxytetradecanoyl-CoA + NAD+ <=> 3-Oxotetradecanoyl-CoA + NADH (R04739, EC 1.1.1.211, 1.1.1.35). Catalysed by 3-hydroxyacyl-CoA dehydrogenase: 126894422; enoyl-CoA hydratase / long-chain 3-hydroxyacyl-CoA dehydrogenase: Mtpalpha.
(8) 3-Oxotetradecanoyl-CoA <=> Lauroyl-CoA + Acetyl-CoA. Lauroyl-CoA + Acetyl-CoA <=> CoA + 3-Oxotetradecanoyl-CoA (R03858, EC 2.3.1.16). Catalysed by acetyl-CoA acyltransferase 2: yip2; acetyl-CoA acyltransferase: Mtpbeta.
(9) Lauroyl-CoA <=> 2-trans-Dodecenoyl-CoA. Lauroyl-CoA + FAD <=> 2-trans-Dodecenoyl-CoA + FADH2 (R03857, EC 1.3.3.6, 1.3.8.7). Catalysed by acyl-CoA oxidase: 126907985, 126909700, ACOX1; acyl-CoA dehydrogenase: Mcad.
(10) 2-trans-Dodecenoyl-CoA <=> (S)-3-Hydroxydodecanoyl-CoA. (S)-3-Hydroxydodecanoyl-CoA <=> 2-trans-Dodecenoyl-CoA + H2O (R04170, EC 4.2.1.17). Catalysed by enoyl-CoA hydratase: Echs1; enoyl-CoA hydratase / long-chain 3-hydroxyacyl-CoA dehydrogenase: Mtpalpha.
(11) (S)-3-Hydroxydodecanoyl-CoA <=> 3-Oxododecanoyl-CoA. (S)-3-Hydroxydodecanoyl-CoA + NAD+ <=> 3-Oxododecanoyl-CoA + NADH + H+ (R04741, EC 1.1.1.211, 1.1.1.35). Catalysed by 3-hydroxyacyl-CoA dehydrogenase: 126894422; enoyl-CoA hydratase / long-chain 3-hydroxyacyl-CoA dehydrogenase: Mtpalpha.
(12) 3-Oxododecanoyl-CoA <=> Decanoyl-CoA + Acetyl-CoA. Decanoyl-CoA + Acetyl-CoA <=> CoA + 3-Oxododecanoyl-CoA (R04742, EC 2.3.1.16). Catalysed by acetyl-CoA acyltransferase 2: yip2; acetyl-CoA acyltransferase: Mtpbeta.
(13) Decanoyl-CoA <=> trans-Dec-2-enoyl-CoA. Decanoyl-CoA + FAD <=> trans-Dec-2-enoyl-CoA + FADH2 (R04754, EC 1.3.3.6, 1.3.8.7). Catalysed by acyl-CoA oxidase: 126907985, 126909700, ACOX1; acyl-CoA dehydrogenase: Mcad.
(14) trans-Dec-2-enoyl-CoA <=> (S)-Hydroxydecanoyl-CoA. (S)-Hydroxydecanoyl-CoA <=> trans-Dec-2-enoyl-CoA + H2O (R04744, EC 4.2.1.17). Catalysed by enoyl-CoA hydratase: Echs1; enoyl-CoA hydratase / long-chain 3-hydroxyacyl-CoA dehydrogenase: Mtpalpha.
(15) (S)-Hydroxydecanoyl-CoA <=> 3-Oxodecanoyl-CoA. (S)-Hydroxydecanoyl-CoA + NAD+ <=> 3-Oxodecanoyl-CoA + NADH + H+ (R04743, EC 1.1.1.211, 1.1.1.35). Catalysed by 3-hydroxyacyl-CoA dehydrogenase: 126894422; enoyl-CoA hydratase / long-chain 3-hydroxyacyl-CoA dehydrogenase: Mtpalpha.
(16) 3-Oxodecanoyl-CoA <=> Octanoyl-CoA + Acetyl-CoA. Octanoyl-CoA + Acetyl-CoA <=> CoA + 3-Oxodecanoyl-CoA (R03778, EC 2.3.1.16). Catalysed by acetyl-CoA acyltransferase 2: yip2; acetyl-CoA acyltransferase: Mtpbeta.
(17) Octanoyl-CoA <=> trans-Oct-2-enoyl-CoA. Octanoyl-CoA + FAD <=> trans-Oct-2-enoyl-CoA + FADH2 (R03777, EC 1.3.3.6, 1.3.8.7). Catalysed by acyl-CoA oxidase: 126907985, 126909700, ACOX1; acyl-CoA dehydrogenase: Mcad.
(18) trans-Oct-2-enoyl-CoA <=> (S)-3-Hydroxyoctanoyl-CoA. (S)-3-Hydroxyoctanoyl-CoA <=> trans-Oct-2-enoyl-CoA + H2O (R04746, EC 4.2.1.17). Catalysed by enoyl-CoA hydratase: Echs1; enoyl-CoA hydratase / long-chain 3-hydroxyacyl-CoA dehydrogenase: Mtpalpha.
(19) (S)-3-Hydroxyoctanoyl-CoA <=> 3-Oxooctanoyl-CoA. (S)-3-Hydroxyoctanoyl-CoA + NAD+ <=> 3-Oxooctanoyl-CoA + NADH + H+ (R04745, EC 1.1.1.211, 1.1.1.35). Catalysed by 3-hydroxyacyl-CoA dehydrogenase: 126894422; enoyl-CoA hydratase / long-chain 3-hydroxyacyl-CoA dehydrogenase: Mtpalpha.
(20) 3-Oxooctanoyl-CoA <=> Hexanoyl-CoA + Acetyl-CoA. Hexanoyl-CoA + Acetyl-CoA <=> CoA + 3-Oxooctanoyl-CoA (R04747, EC 2.3.1.16). Catalysed by acetyl-CoA acyltransferase 2: yip2; acetyl-CoA acyltransferase: Mtpbeta.
(21) Hexanoyl-CoA <=> trans-Hex-2-enoyl-CoA. Hexanoyl-CoA + FAD <=> trans-Hex-2-enoyl-CoA + FADH2 (R04751, EC 1.3.3.6, 1.3.8.1, 1.3.8.5, 1.3.8.7). Catalysed by acyl-CoA oxidase: 126907985, 126909700, ACOX1; butyryl-CoA dehydrogenase: Arc42 (126894646), 126896851, 126910572; acyl-CoA dehydrogenase: Mcad; short-chain 2-methylacyl-CoA dehydrogenase: 126907377.
(22) trans-Hex-2-enoyl-CoA <=> (S)-Hydroxyhexanoyl-CoA. (S)-Hydroxyhexanoyl-CoA <=> trans-Hex-2-enoyl-CoA + H2O (R04749, EC 4.2.1.17). Catalysed by enoyl-CoA hydratase: Echs1; enoyl-CoA hydratase / long-chain 3-hydroxyacyl-CoA dehydrogenase: Mtpalpha.
(23) (S)-Hydroxyhexanoyl-CoA <=> 3-Oxohexanoyl-CoA. (S)-Hydroxyhexanoyl-CoA + NAD+ <=> 3-Oxohexanoyl-CoA + NADH + H+ (R04748, EC 1.1.1.211, 1.1.1.35). Catalysed by 3-hydroxyacyl-CoA dehydrogenase: 126894422; enoyl-CoA hydratase / long-chain 3-hydroxyacyl-CoA dehydrogenase: Mtpalpha.
(24) 3-Oxohexanoyl-CoA <=> Butanoyl-CoA + Acetyl-CoA. Acetyl-CoA + Butanoyl-CoA <=> CoA + 3-Oxohexanoyl-CoA (R01177, EC 2.3.1.16, 2.3.1.9). Catalysed by acetyl-CoA C-acetyltransferase: Acat2 (126895613), Acat1 (126907459); acetyl-CoA acyltransferase 2: yip2; acetyl-CoA acyltransferase: Mtpbeta.
(25) Butanoyl-CoA <=> Crotonoyl-CoA. Butanoyl-CoA + FAD <=> FADH2 + Crotonoyl-CoA (R01175, EC 1.3.3.6, 1.3.8.1, 1.3.8.7). Catalysed by acyl-CoA oxidase: 126907985, 126909700, ACOX1; butyryl-CoA dehydrogenase: Arc42, 126896851, 126910572; acyl-CoA dehydrogenase: Mcad; short-chain 2-methylacyl-CoA dehydrogenase: 126907377.
(26) Crotonoyl-CoA <=> (S)-3-Hydroxybutanoyl-CoA. (S)-3-Hydroxybutanoyl-CoA <=> Crotonoyl-CoA + H2O (R03026, EC 4.2.1.17). Catalysed by enoyl-CoA hydratase: Echs1; enoyl-CoA hydratase / long-chain 3-hydroxyacyl-CoA dehydrogenase: Mtpalpha.
(27) (S)-3-Hydroxybutanoyl-CoA <=> Acetoacetyl-CoA. (S)-3-Hydroxybutanoyl-CoA + NAD+ <=> Acetoacetyl-CoA + NADH + H+ (R01975, EC 1.1.1.35). Catalysed by 3-hydroxyacyl-CoA dehydrogenase: 126894422.
(28) Acetoacetyl-CoA <=> Acetyl-CoA. 2 Acetyl-CoA <=> CoA + Acetoacetyl-CoA (R00238, EC 2.3.1.16, 2.3.1.9). Catalysed by acetyl-CoA C-acetyltransferase: Acat2, Acat1; acetyl-CoA acyltransferase 2: yip2; acetyl-CoA acyltransferase: Mtpbeta.

Reaction sequence 3
(1) Acyl-CoA + Acetyl-CoA => 3-Oxoacyl-CoA. Acyl-CoA + Acetyl-CoA <=> CoA + 3-Oxoacyl-CoA (R00391, EC 2.3.1.16). Catalysed by acetyl-CoA acyltransferase 2: yip2; acetyl-CoA acyltransferase: Mtpbeta.
(2) 3-Oxoacyl-CoA => (3S)-3-Hydroxyacyl-CoA. (3S)-3-Hydroxyacyl-CoA + NAD+ <=> 3-Oxoacyl-CoA + NADH + H+ (R01778, EC 1.1.1.211, 1.1.1.35). Catalysed by 3-hydroxyacyl-CoA dehydrogenase: 126894422; enoyl-CoA hydratase / long-chain 3-hydroxyacyl-CoA dehydrogenase: Mtpalpha.
(3) (3S)-3-Hydroxyacyl-CoA => trans-2,3-Dehydroacyl-CoA. (3S)-3-Hydroxyacyl-CoA <=> trans-2,3-Dehydroacyl-CoA + H2O (R02685, EC 4.2.1.17). Catalysed by enoyl-CoA hydratase: Echs1; enoyl-CoA hydratase / long-chain 3-hydroxyacyl-CoA dehydrogenase: Mtpalpha.
(4) trans-2,3-Dehydroacyl-CoA => Acyl-CoA. Acyl-CoA + NADP+ <=> trans-2,3-Dehydroacyl-CoA + NADPH + H+ (R07162, EC 1.3.1.38). Catalysed by mitochondrial enoyl-[acyl-carrier protein] reductase / trans-2-enoyl-CoA reductase: 126908564.
(5) From the substrate of step 1: Butanoyl-CoA + Acetyl-CoA <=> 3-Oxohexanoyl-CoA. Reaction R01177 (Acat2, Acat1, yip2, Mtpbeta), as in step 24 of reaction sequence 2.
(6) 3-Oxohexanoyl-CoA <=> (S)-Hydroxyhexanoyl-CoA. Reaction R04748 (126894422, Mtpalpha), as in step 23 of reaction sequence 2.
(7) (S)-Hydroxyhexanoyl-CoA <=> trans-Hex-2-enoyl-CoA. Reaction R04749 (Echs1, Mtpalpha), as in step 22 of reaction sequence 2.
(8) trans-Hex-2-enoyl-CoA <=> Hexanoyl-CoA. trans-Hex-2-enoyl-CoA + NADPH + H+ <=> Hexanoyl-CoA + NADP+ (R06985, EC 1.3.1.38). Catalysed by mitochondrial enoyl-[acyl-carrier protein] reductase / trans-2-enoyl-CoA reductase: 126908564.
(9) Hexanoyl-CoA + Acetyl-CoA <=> 3-Oxooctanoyl-CoA. Reaction R04747 (yip2, Mtpbeta), as in step 20 of reaction sequence 2.
(10) 3-Oxooctanoyl-CoA <=> (S)-3-Hydroxyoctanoyl-CoA. Reaction R04745 (126894422, Mtpalpha), as in step 19 of reaction sequence 2.
(11) (S)-3-Hydroxyoctanoyl-CoA <=> trans-Oct-2-enoyl-CoA. Reaction R04746 (Echs1, Mtpalpha), as in step 18 of reaction sequence 2.
(12) trans-Oct-2-enoyl-CoA <=> Octanoyl-CoA. Octanoyl-CoA + NADP+ <=> trans-Oct-2-enoyl-CoA + NADPH + H+ (R03776, EC 1.3.1.38). Catalysed by mitochondrial enoyl-[acyl-carrier protein] reductase / trans-2-enoyl-CoA reductase: 126908564.
(13) Octanoyl-CoA + Acetyl-CoA <=> 3-Oxodecanoyl-CoA. Reaction R03778 (yip2, Mtpbeta), as in step 16 of reaction sequence 2.
(14) 3-Oxodecanoyl-CoA <=> (S)-Hydroxydecanoyl-CoA. Reaction R04743 (126894422, Mtpalpha), as in step 15 of reaction sequence 2.
(15) (S)-Hydroxydecanoyl-CoA <=> trans-Dec-2-enoyl-CoA. Reaction R04744 (Echs1, Mtpalpha), as in step 14 of reaction sequence 2.
(16) trans-Dec-2-enoyl-CoA <=> Decanoyl-CoA. Decanoyl-CoA + NADP+ <=> trans-Dec-2-enoyl-CoA + NADPH + H+ (R04753, EC 1.3.1.38). Catalysed by mitochondrial enoyl-[acyl-carrier protein] reductase / trans-2-enoyl-CoA reductase: 126908564.
(17) Decanoyl-CoA + Acetyl-CoA <=> 3-Oxododecanoyl-CoA. Reaction R04742 (yip2, Mtpbeta), as in step 12 of reaction sequence 2.
(18) 3-Oxododecanoyl-CoA <=> (S)-3-Hydroxydodecanoyl-CoA. Reaction R04741 (126894422, Mtpalpha), as in step 11 of reaction sequence 2.
(19) (S)-3-Hydroxydodecanoyl-CoA <=> 2-trans-Dodecenoyl-CoA. Reaction R04170 (Echs1, Mtpalpha), as in step 10 of reaction sequence 2.
(20) 2-trans-Dodecenoyl-CoA <=> Lauroyl-CoA. Lauroyl-CoA + NADP+ <=> 2-trans-Dodecenoyl-CoA + NADPH + H+ (R03856, EC 1.3.1.38). Catalysed by mitochondrial enoyl-[acyl-carrier protein] reductase / trans-2-enoyl-CoA reductase: 126908564.
(21) Lauroyl-CoA + Acetyl-CoA <=> 3-Oxotetradecanoyl-CoA. Reaction R03858 (yip2, Mtpbeta), as in step 8 of reaction sequence 2.
(22) 3-Oxotetradecanoyl-CoA <=> (S)-3-Hydroxytetradecanoyl-CoA. Reaction R04739 (126894422, Mtpalpha), as in step 7 of reaction sequence 2.
(23) (S)-3-Hydroxytetradecanoyl-CoA <=> trans-Tetradec-2-enoyl-CoA. Reaction R04740 (Echs1, Mtpalpha), as in step 6 of reaction sequence 2.
(24) trans-Tetradec-2-enoyl-CoA <=> Tetradecanoyl-CoA. Tetradecanoyl-CoA + NADP+ <=> trans-Tetradec-2-enoyl-CoA + NADPH + H+ (R03989, EC 1.3.1.38). Catalysed by mitochondrial enoyl-[acyl-carrier protein] reductase / trans-2-enoyl-CoA reductase: 126908564.
(25) Tetradecanoyl-CoA + Acetyl-CoA <=> 3-Oxopalmitoyl-CoA. Reaction R03991 (yip2, Mtpbeta), as in step 4 of reaction sequence 2.
(26) 3-Oxopalmitoyl-CoA <=> (S)-3-Hydroxyhexadecanoyl-CoA. Reaction R04737 (126894422, Mtpalpha), as in step 3 of reaction sequence 2.
(27) (S)-3-Hydroxyhexadecanoyl-CoA <=> trans-Hexadec-2-enoyl-CoA. Reaction R04738 (Echs1, Mtpalpha), as in step 2 of reaction sequence 2.
(28) trans-Hexadec-2-enoyl-CoA <=> Palmitoyl-CoA. Palmitoyl-CoA + NADP+ <=> trans-Hexadec-2-enoyl-CoA + NADPH + H+ (R01278, EC 1.3.1.38). Catalysed by mitochondrial enoyl-[acyl-carrier protein] reductase / trans-2-enoyl-CoA reductase: 126908564.

Reaction sequence 4
(1) Dolichyl phosphate <=> N-Acetyl-D-glucosaminyldiphosphodolichol. UDP-N-acetyl-alpha-D-glucosamine + Dolichyl phosphate <=> UMP + N-Acetyl-D-glucosaminyldiphosphodolichol (R05969, EC 2.7.8.15). Catalysed by UDP-N-acetylglucosamine--dolichyl-phosphate N-acetylglucosaminephosphotransferase: Alg7 (126907207).
(2) N-Acetyl-D-glucosaminyldiphosphodolichol <=> N,N'-Chitobiosyldiphosphodolichol. UDP-N-acetyl-D-glucosamine + N-Acetyl-D-glucosaminyldiphosphodolichol <=> UDP + N,N'-Chitobiosyldiphosphodolichol (R05970, EC 2.4.1.141). Catalysed by beta-1,4-N-acetylglucosaminyltransferase: Alg13 (126910531); beta-1,4-N-acetylglucosaminyltransferase: Alg14 (126900470).
(3) N,N'-Chitobiosyldiphosphodolichol <=> (GlcNAc)2 (Man)1 (PP-Dol)1. GDP-D-mannose + N,N'-Chitobiosyldiphosphodolichol <=> GDP + G00003 (R05972, EC 2.4.1.142). Catalysed by beta-1,4-mannosyltransferase: Alg1 (126903492).
(4) (GlcNAc)2 (Man)1 (PP-Dol)1 <=> (GlcNAc)2 (Man)2 (PP-Dol)1. GDP-D-mannose + G00003 <=> GDP + G00004 (R05973, EC 2.4.1.132). Catalysed by alpha-1,3/alpha-1,6-mannosyltransferase: Alg2 (126900207).
(5) (GlcNAc)2 (Man)2 (PP-Dol)1 <=> (GlcNAc)2 (Man)3 (PP-Dol)1. GDP-D-mannose + G00004 <=> GDP + G00005 (R06238, EC 2.4.1.257). Catalysed by alpha-1,3/alpha-1,6-mannosyltransferase: Alg2.
(6) (GlcNAc)2 (Man)3 (PP-Dol)1 <=> (GlcNAc)2 (Man)4 (PP-Dol)1. G00005 + GDP-D-mannose <=> G10526 + GDP (R06127, EC 2.4.1.131). Catalysed by alpha-1,2-mannosyltransferase: Alg11 (126908491).
(7) (GlcNAc)2 (Man)4 (PP-Dol)1 <=> (GlcNAc)2 (Man)5 (PP-Dol)1. G10526 + GDP-D-mannose <=> G00006 + GDP (R06128, EC 2.4.1.131). Catalysed by alpha-1,2-mannosyltransferase: Alg11.
(8) (GlcNAc)2 (Man)5 (PP-Dol)1 <=> (GlcNAc)2 (Man)6 (PP-Dol)1. Dolichyl phosphate D-mannose + G00006 <=> Dolichyl phosphate + G10595 (R06258, EC 2.4.1.258). Catalysed by alpha-1,3-mannosyltransferase: Alg3 (126900158).
(9) (GlcNAc)2 (Man)6 (PP-Dol)1 <=> (GlcNAc)2 (Man)7 (PP-Dol)1. Dolichyl phosphate D-mannose + G10595 <=> Dolichyl phosphate + G10596 (R06259, EC 2.4.1.259). Catalysed by alpha-1,2-mannosyltransferase: Alg9 (126905690).
(10) (GlcNAc)2 (Man)7 (PP-Dol)1 <=> (GlcNAc)2 (Man)8 (PP-Dol)1. Dolichyl phosphate D-mannose + G10596 <=> Dolichyl phosphate + G10597 (R06260, EC 2.4.1.260). Catalysed by alpha-1,6-mannosyltransferase: Alg12 (126899734).
(11) (GlcNAc)2 (Man)8 (PP-Dol)1 <=> (GlcNAc)2 (Man)9 (PP-Dol)1. Dolichyl phosphate D-mannose + G10597 <=> Dolichyl phosphate + G00007 (R06261, EC 2.4.1.261). Catalysed by alpha-1,2-mannosyltransferase: Alg9.
(12) From the substrate of step 1: Dolichyl phosphate <=> Dolichyl beta-D-glucosyl phosphate. UDP-glucose + Dolichyl phosphate <=> UDP + Dolichyl beta-D-glucosyl phosphate (R01005, EC 2.4.1.117). Catalysed by dolichyl-phosphate beta-glucosyltransferase: 126899310, 126899311.
(13) Dolichyl beta-D-glucosyl phosphate + (GlcNAc)2 (Man)9 (PP-Dol)1 <=> (Glc)1 (GlcNAc)2 (Man)9 (PP-Dol)1. Dolichyl D-glucosyl phosphate + G00007 <=> Dolichyl phosphate + G10598 (R06262, EC 2.4.1.267). Catalysed by alpha-1,3-glucosyltransferase: gny (126905557).
(14) (Glc)1 (GlcNAc)2 (Man)9 (PP-Dol)1 <=> (Glc)2 (GlcNAc)2 (Man)9 (PP-Dol)1. Dolichyl D-glucosyl phosphate + G10598 <=> Dolichyl phosphate + G10599 (R06263, EC 2.4.1.265). Catalysed by alpha-1,3-glucosyltransferase: xit (126894588).
(15) (Glc)2 (GlcNAc)2 (Man)9 (PP-Dol)1 <=> (Glc)3 (GlcNAc)2 (Man)9 (PP-Dol)1. Dolichyl D-glucosyl phosphate + G10599 <=> Dolichyl phosphate + G00008 (R06264, EC 2.4.1.256). Catalysed by alpha-1,2-glucosyltransferase: Alg10 (126899303).

Reaction sequence 5
(1) Acetyl-CoA + Oxaloacetate <=> Citrate. Citrate + CoA <=> Acetyl-CoA + H2O + Oxaloacetate (R00351, EC 2.3.3.1). Catalysed by citrate synthase: kdn (126896586).
(2) Citrate <=> Isocitrate. Citrate <=> cis-Aconitate + H2O (R01325, EC 4.2.1.3). Catalysed by aconitate hydratase: mAcon1 (126903570), 126906614. Then: Isocitrate <=> cis-Aconitate + H2O (R01900, EC 4.2.1.3). Catalysed by aconitate hydratase: mAcon1, 126906614. Alternatively: Citrate <=> Isocitrate (R01324, EC 4.2.1.3). Catalysed by aconitate hydratase: mAcon1, 126906614.
(3) Isocitrate <=> 2-Oxoglutarate. Isocitrate + NADP+ <=> Oxalosuccinate + NADPH + H+ (R01899, EC 1.1.1.42). Catalysed by isocitrate dehydrogenase: 126894521, Idh (126908429). Then: Oxalosuccinate <=> 2-Oxoglutarate + CO2 (R00268, EC 1.1.1.42). Catalysed by isocitrate dehydrogenase: 126894521, Idh. Alternatively: Isocitrate + NADP+ <=> 2-Oxoglutarate + CO2 + NADPH + H+ (R00267, EC 1.1.1.42). Catalysed by isocitrate dehydrogenase: 126894521, Idh. Alternatively: Isocitrate + NAD+ <=> 2-Oxoglutarate + CO2 + NADH + H+ (R00709, EC 1.1.1.41). Catalysed by isocitrate dehydrogenase (NAD+): Idh3b (126901340), Idh3a (126902622), 126908001, 126908505, 126909736.
(4) 2-Oxoglutarate + Enzyme N6-(lipoyl)lysine => [Dihydrolipoyllysine-residue succinyltransferase] S-succinyldihydrolipoyllysine. 2-Oxoglutarate + Thiamin diphosphate <=> 3-Carboxy-1-hydroxypropyl-ThPP + CO2 (R00621, EC 1.2.4.2). Catalysed by 2-oxoglutarate dehydrogenase E1 component: Nc73EF (126905179). Then: 3-Carboxy-1-hydroxypropyl-ThPP + Enzyme N6-(lipoyl)lysine <=> [Dihydrolipoyllysine-residue succinyltransferase] S-succinyldihydrolipoyllysine + Thiamin diphosphate (R03316, EC 1.2.4.2). Catalysed by 2-oxoglutarate dehydrogenase E1 component: Nc73EF. Alternatively: 2-Oxoglutarate + Enzyme N6-(lipoyl)lysine <=> [Dihydrolipoyllysine-residue succinyltransferase] S-succinyldihydrolipoyllysine + CO2 (R01700, EC 1.2.4.2). Catalysed by 2-oxoglutarate dehydrogenase E1 component: Nc73EF.

Name of this pathway: Metabolic pathways - Daktulosphaira vitifoliae (grape phylloxera)
KEGG pathway dvt01100
Class: Pathway map
